Pentose phosphate pathway - Burkholderia sp. MS389
KEGG pathway burm00030
Organism: Burkholderia sp. MS389 (Prokaryotes > Bacteria > Betaproteobacteria > Burkholderia)
Genes are placed on KEGG's reference pathway by orthology. The organism may not use every step.
Only part of this genome's gene assignments is listed here.
Class: Metabolism > Carbohydrate metabolism

[Pentose phosphate pathway (Pentose phosphate cycle) (module M00004, complete in this genome)]
1) beta-D-Glucose 6-phosphate => D-Glucono-1,5-lactone 6-phosphate. beta-D-Glucose 6-phosphate + NADP+ <=> D-Glucono-1,5-lactone 6-phosphate + NADPH + H+ (R02736, EC 1.1.1.363, 1.1.1.49). Catalysed by glucose-6-phosphate 1-dehydrogenase: zwf (GJG85_04760), zwf (GJG85_24165). Alternatively: beta-D-Glucose 6-phosphate + NAD+ <=> D-Glucono-1,5-lactone 6-phosphate + NADH + H+ (R10907, EC 1.1.1.363). Catalysed by glucose-6-phosphate 1-dehydrogenase: zwf.
2) D-Glucono-1,5-lactone 6-phosphate => 6-Phospho-D-gluconate. D-Glucono-1,5-lactone 6-phosphate + H2O <=> 6-Phospho-D-gluconate (R02035, EC 3.1.1.31). Catalysed by 6-phosphogluconolactonase: pgl (GJG85_04755); 6-phosphogluconolactonase: GJG85_11605, GJG85_12380, GJG85_31335.
3) 6-Phospho-D-gluconate => D-Ribulose 5-phosphate. 6-Phospho-D-gluconate + NADP+ <=> D-Ribulose 5-phosphate + CO2 + NADPH + H+ (R01528, EC 1.1.1.44). Catalysed by 6-phosphogluconate dehydrogenase: gndA (GJG85_28945). Alternatively: 6-Phospho-D-gluconate + NAD+ <=> D-Ribulose 5-phosphate + CO2 + NADH + H+ (R10221, EC 1.1.1.343). Catalysed by 6-phosphogluconate dehydrogenase: gndA.
4) D-Ribulose 5-phosphate <=> D-Xylulose 5-phosphate (R01529, EC 5.1.3.1). Catalysed by ribulose-phosphate 3-epimerase: GJG85_02710.
5) From the product of step 3: D-Ribulose 5-phosphate <=> D-Ribose 5-phosphate. D-Ribose 5-phosphate <=> D-Ribulose 5-phosphate (R01056, EC 5.3.1.6). Catalysed by ribose 5-phosphate isomerase A: rpiA (GJG85_07905).
6) D-Ribose 5-phosphate + D-Xylulose 5-phosphate <=> Sedoheptulose 7-phosphate + D-Glyceraldehyde 3-phosphate. Sedoheptulose 7-phosphate + D-Glyceraldehyde 3-phosphate <=> D-Ribose 5-phosphate + D-Xylulose 5-phosphate (R01641, EC 2.2.1.1). Catalysed by transketolase: tkt (GJG85_03255), GJG85_32980, GJG85_32985, tkt (GJG85_33115).
7) Sedoheptulose 7-phosphate + D-Glyceraldehyde 3-phosphate <=> D-Erythrose 4-phosphate + D-Fructose 6-phosphate (R08575, EC 2.2.1.2). Catalysed by transaldolase: tal (GJG85_12445).
8) D-Erythrose 4-phosphate + D-Xylulose 5-phosphate <=> D-Fructose 6-phosphate + D-Glyceraldehyde 3-phosphate. D-Fructose 6-phosphate + D-Glyceraldehyde 3-phosphate <=> D-Erythrose 4-phosphate + D-Xylulose 5-phosphate (R01067, EC 2.2.1.1). Catalysed by transketolase: tkt, GJG85_32980, GJG85_32985.
9) D-Fructose 6-phosphate <=> alpha-D-Glucose 6-phosphate. alpha-D-Glucose 6-phosphate <=> D-Fructose 6-phosphate (R13199, EC 5.3.1.9). Catalysed by glucose-6-phosphate isomerase: GJG85_10135.
10) alpha-D-Glucose 6-phosphate <=> beta-D-Glucose 6-phosphate (R02739, EC 5.3.1.9). Catalysed by glucose-6-phosphate isomerase: GJG85_10135.

[Entner-Doudoroff pathway, glucose-6P => glyceraldehyde-3P + pyruvate (module M00008, complete in this genome)]
1) beta-D-Glucose 6-phosphate => D-Glucono-1,5-lactone 6-phosphate. Reaction R02736 (zwf), as in step 1 of module M00004.
2) D-Glucono-1,5-lactone 6-phosphate => 6-Phospho-D-gluconate. Reaction R02035 (pgl, GJG85_11605, GJG85_12380, GJG85_31335), as in step 2 of module M00004.
3) 6-Phospho-D-gluconate => 2-Dehydro-3-deoxy-6-phospho-D-gluconate. 6-Phospho-D-gluconate <=> 2-Dehydro-3-deoxy-6-phospho-D-gluconate + H2O (R02036, EC 4.2.1.12). Catalysed by phosphogluconate dehydratase: GJG85_03355.
4) 2-Dehydro-3-deoxy-6-phospho-D-gluconate <=> D-Glyceraldehyde 3-phosphate + Pyruvate (R05605, EC 4.1.2.14). Catalysed by 2-dehydro-3-deoxyphosphogluconate aldolase / (4S)-4-hydroxy-2-oxoglutarate aldolase: eda (GJG85_03360).

[Further reactions]
D-Fructose 1,6-bisphosphate <=> D-Glyceraldehyde 3-phosphate. D-Fructose 1,6-bisphosphate <=> Glycerone phosphate + D-Glyceraldehyde 3-phosphate (R01068, EC 4.1.2.13). Catalysed by fructose-bisphosphate aldolase, class II: GJG85_13965.
D-Ribose 5-phosphate <=> 5-Phospho-alpha-D-ribose 1-diphosphate. ATP + D-Ribose 5-phosphate <=> AMP + 5-Phospho-alpha-D-ribose 1-diphosphate (R01049, EC 2.7.6.1). Catalysed by ribose-phosphate pyrophosphokinase: prs (GJG85_14860).
2-Dehydro-3-deoxy-D-gluconate => 2-Dehydro-3-deoxy-6-phospho-D-gluconate. ATP + 2-Dehydro-3-deoxy-D-gluconate <=> ADP + 2-Dehydro-3-deoxy-6-phospho-D-gluconate (R01541, EC 2.7.1.45). Catalysed by 2-dehydro-3-deoxygluconokinase: GJG85_08945, GJG85_09185.
D-Glyceraldehyde 3-phosphate => 3-Phospho-D-glycerate. D-Glyceraldehyde 3-phosphate + NADP+ + H2O <=> 3-Phospho-D-glycerate + NADPH + H+ (R01058, EC 1.2.1.9). Catalysed by glyceraldehyde-3-phosphate dehydrogenase (NADP+): GJG85_26825.
D-Fructose 1,6-bisphosphate => D-Fructose 6-phosphate. D-Fructose 1,6-bisphosphate + H2O <=> D-Fructose 6-phosphate + Orthophosphate (R00762, EC 3.1.3.11). Catalysed by fructose-1,6-bisphosphatase I: GJG85_05020.
alpha-D-Glucose 6-phosphate <=> beta-D-Fructose 6-phosphate (R02740, EC 5.3.1.9). Catalysed by glucose-6-phosphate isomerase: GJG85_10135.
D-Gluconic acid => 6-Phospho-D-gluconate. ATP + D-Gluconic acid <=> ADP + 6-Phospho-D-gluconate (R01737, EC 2.7.1.12). Catalysed by gluconokinase: GJG85_03375.
D-Gluconic acid <=> 2-Keto-D-gluconic acid. D-Gluconic acid + NADP+ <=> 2-Keto-D-gluconic acid + NADPH + H+ (R01739, EC 1.1.1.215). Catalysed by glyoxylate/hydroxypyruvate/2-ketogluconate reductase: GJG85_05480, GJG85_08935.
D-Gluconic acid => 2-Keto-D-gluconic acid. D-Gluconic acid + FAD <=> 2-Keto-D-gluconic acid + FADH2 (R01741, EC 1.1.99.3). Catalysed by gluconate 2-dehydrogenase alpha chain: GJG85_17840; gluconate 2-dehydrogenase gamma chain: GJG85_17835; gluconate 2-dehydrogenase (acceptor) , cytochrome c subunit: GJG85_17845, GJG85_18875.
D-Glucose => D-Glucono-1,5-lactone. D-Glucose + Quinone <=> D-Glucono-1,5-lactone + Hydroquinone (R00305, EC 1.1.5.9). Catalysed by glucose dehydrogenase: GJG85_19740.
D-Ribose <=> D-Ribose 5-phosphate. ATP + D-Ribose <=> ADP + D-Ribose 5-phosphate (R01051, EC 2.7.1.15). Catalysed by ribokinase: rbsK (GJG85_08185), rbsK (GJG85_30965).
alpha-D-Ribose 1-phosphate <=> D-Ribose 5-phosphate (R01057, EC 5.4.2.2). Catalysed by phosphomannomutase / phosphoglucomutase: GJG85_04475.
2-Deoxy-D-ribose 5-phosphate <=> D-Glyceraldehyde 3-phosphate. 2-Deoxy-D-ribose 5-phosphate <=> D-Glyceraldehyde 3-phosphate + Acetaldehyde (R01066, EC 4.1.2.4). Catalysed by deoxyribose-phosphate aldolase: GJG85_34625.
Deoxyribose <=> 2-Deoxy-D-ribose 5-phosphate. 2-Deoxy-D-ribose 5-phosphate + ADP <=> Deoxyribose + ATP (R02750, EC 2.7.1.15, 2.7.1.229). Catalysed by ribokinase: rbsK; deoxyribokinase: rbsK (GJG85_34605).

[Modules complete in this genome]
Pentose phosphate pathway (Pentose phosphate cycle) (M00004)
PRPP biosynthesis, ribose-5P => PRPP (M00005)
Pentose phosphate pathway, oxidative phase, glucose-6P => ribulose-5P (M00006)
Pentose phosphate pathway, non-oxidative phase, fructose-6P => ribose-5P (M00007)
Entner-Doudoroff pathway, glucose-6P => glyceraldehyde-3P + pyruvate (M00008)
